Peptidoglycan biosynthesis in Klebsiella pneumoniae subsp. pneumoniae MGH 78578
Subsystem of Klebsiella pneumoniae MGH 78578 (ModelSEED/ProjectNotebooks), a genome-scale metabolic model of Klebsiella pneumoniae subsp. pneumoniae MGH 78578. It holds 6 reactions and 4 genes.
The model file names no subsystems; reactions are grouped by the subsystem or pathway that their identifiers have in BiGG, VMH, KEGG or MetaCyc, so a group may be only a fragment of its pathway.

reaction | equation | compartment | EC | gene rule | PMID
Undecaprenyl-diphosphate phosphohydrolase | H2O + Bactoprenyl diphosphate → Phosphate + Undecaprenylphosphate + H+ | cytosol | 3.6.1.27 | peg_3467 | -
UDPMurAc(oyl-L-Ala-D-gamma-Glu-L-Lys-D-Ala-D-Ala):undecaprenyl- | UDP-N-acetylmuramoyl-L-alanyl-D-glutamyl-6-carboxy-L-lysyl-D-alanyl- D-alanine + Undecaprenylphosphate ⇌ UMP + Undecaprenyl-diphospho-N-acetylmuramoyl-L-alanyl-D-glutamyl-meso-2-6-diaminopimeloyl-D-alanyl-D-alanine | cytosol | 2.7.8.13 | peg_92 | -
UDPMurAc(oyl-L-Ala-D-gamma-Glu-L-Lys-D-Ala-D-Ala):undecaprenyl- | Undecaprenylphosphate + UDPMurAc(oyl-L-Ala-D-gamma-Glu-L-Lys-D-Ala-D-Ala) ⇌ MurAc(oyl-L-Ala-D-gamma-Glu-L-Lys-D-Ala-D-Ala)-diphospho- undecaprenol + UMP | cytosol | 2.7.8.13 | peg_92 | -
UDP-N-acetylglucosamine-N-acetylmuramyl-(pentapeptide)pyrophosphoryl-undecaprenol N-acetylglucosamine transferase | MurAc(oyl-L-Ala-D-gamma-Glu-L-Lys-D-Ala-D-Ala)-diphospho- undecaprenol + UDP-N-acetylglucosamine ⇌ Undecaprenyl-diphospho-N-acetylmuramoyl-(N-acetylglucosamine)-L-alanyl-gamma-D-glutamyl-L-lysyl-D-alanyl-D-alanine + UDP | cytosol | 2.4.1.227 | peg_95 | -
Undecaprenyl-diphospho-N-acetylmuramoyl-(N-acetylglucosamine)- | ATP + NH3 + Undecaprenyl-diphospho-N-acetylmuramoyl-(N-acetylglucosamine)-L-alanyl-gamma-D-glutamyl-L-lysyl-D-alanyl-D-alanine → Undecaprenyl-diphospho-N-acetylmuramoyl-(N-acetylglucosamine)-L-alanyl-D-isoglutaminyl-L-lysyl-D-alanyl-D-alanine + Phosphate + ADP + H+ | cytosol | 6.3.5.- | peg_4217 | -
UDP-N-acetylglucosamine-N-acetylmuramyl-(pentapeptide)pyrophosphoryl-undecaprenol N-acetylglucosamine transferase | UDP-N-acetylglucosamine + Undecaprenyl-diphospho-N-acetylmuramoyl-L-alanyl-D-glutamyl-meso-2-6-diaminopimeloyl-D-alanyl-D-alanine ⇌ Undecaprenyl-diphospho-N-acetylmuramoyl--N-acetylglucosamine-L-ala-D-glu-meso-2-6-diaminopimeloyl-D-ala-D-ala + UDP | cytosol | 2.4.1.227 | peg_95 | -

Genes: peg_95, peg_3467, peg_92, peg_4217